GCA_001729785.1 (dienerlab/2026_strain_course): pinoresinol degradation
Organism: an organism or community that the file does not name
6 reactions and 11 genes.

1. 3-oxoadipate:NAD+ oxidoreductase (rxn02141_c0), EC 1.3.1.32
   H+ + NADH + Maleylacetate => NAD + 3-Oxoadipate  (cytosol)
   Genes: CP017183_1_1105 or CP017183_1_2023 or CP017183_1_2067 or CP017183_1_2127 or CP017183_1_2278 or CP017183_1_3573 or CP017183_1_3857 or CP017183_1_4143 or CP017183_1_558 or CP017183_1_567 or CP017183_1_582
   KEGG R02988; MetaNetX MNXR107871

2. 3-oxoadipate:NADP+ oxidoreductase (rxn02142_c0), EC 1.3.1.32
   H+ + NADPH + Maleylacetate => NADP + 3-Oxoadipate  (cytosol)
   Genes: CP017183_1_1105 or CP017183_1_2023 or CP017183_1_2067 or CP017183_1_2127 or CP017183_1_2278 or CP017183_1_3573 or CP017183_1_3857 or CP017183_1_4143 or CP017183_1_558 or CP017183_1_567 or CP017183_1_582
   KEGG R02989; MetaNetX MNXR107872

3. vanillin:NAD oxidoreductase (rxn03969_c0), EC 1.2.1.67
   H2O + NAD + Vanillin => 2 H+ + NADH + Vanillate  (cytosol)
   Genes: CP017183_1_1105 or CP017183_1_2023 or CP017183_1_2067 or CP017183_1_2127 or CP017183_1_2278 or CP017183_1_3573 or CP017183_1_3857 or CP017183_1_4143 or CP017183_1_558 or CP017183_1_567 or CP017183_1_582
   KEGG R05699; MetaNetX MNXR105208

4. G6PDH1 (rxn10902_c0), EC 1.2.1.67
   NAD + D-glucose-6-phosphate => H+ + NADH + 6-phospho-D-glucono-1-5-lactone  (cytosol)
   Genes: CP017183_1_1105 or CP017183_1_2023 or CP017183_1_2067 or CP017183_1_3573 or CP017183_1_3857 or CP017183_1_582
   KEGG R10520; MetaNetX MNXR99906

5. Vanillin: NAD oxidoreductase (34dhbald) (rxn12681_c0), EC 1.2.1.67
   H2O + NAD + Protocatechualdehyde <=> H+ + NADH + Protocatechuate  (cytosol)
   Genes: CP017183_1_1105 or CP017183_1_2023 or CP017183_1_2067 or CP017183_1_2127 or CP017183_1_2278 or CP017183_1_3573 or CP017183_1_3857 or CP017183_1_4143 or CP017183_1_558 or CP017183_1_567 or CP017183_1_582

6. maleylacetate reductase (rxn16086_c0), EC 1.3.1.32
   H+ + NADH + 5-Methylmaleylacetate => NAD + 2-Methyl-3-oxoadipate  (cytosol)
   Genes: CP017183_1_1105 or CP017183_1_2023 or CP017183_1_2067 or CP017183_1_2127 or CP017183_1_2278 or CP017183_1_3573 or CP017183_1_3857 or CP017183_1_4143 or CP017183_1_558 or CP017183_1_567 or CP017183_1_582

Genes: CP017183_1_1105, CP017183_1_2023, CP017183_1_2067, CP017183_1_2127, CP017183_1_2278, CP017183_1_3573, CP017183_1_3857, CP017183_1_4143, CP017183_1_558, CP017183_1_567, CP017183_1_582